KBase model GCF_000265425.1: Oxidative Phosphorylation
Organism: Terriglobus roseus DSM 18391
8 reactions and 10 genes.
The model file names no subsystems; reactions are grouped by the subsystem or pathway that their identifiers have in BiGG, VMH, KEGG or MetaCyc, so a group may be only a fragment of its pathway.

1. succinate dehyrdogenase (rxn10126_c0)
   FADH2 + Ubiquinone-8 → FAD + H+ + Ubiquinol-8  (cytosol)
   Genes: TERRO_RS05255 and TERRO_RS05260

2. quinone reductase (rxn08976_c0), EC 1.6.5.2, 1.6.5.3
   NADH + H+ + 2-Demethylmenaquinone 8 → NAD + 2-Demethylmenaquinol 8  (cytosol)
   Genes: TERRO_RS03995

3. Glucose dehydrogenase (ubiquinone-8 as acceptor) (rxn10116_c0)
   H2O [cytosol] + D-Glucose [cytosol] + Ubiquinone-8 [extracellular space] → H+ [cytosol] + GLCN [cytosol] + Ubiquinol-8 [extracellular space]
   Genes: TERRO_RS04750 and TERRO_RS16380 and TERRO_RS14095

4. NAD(P) transhydrogenase (rxn10125_c0), EC 1.6.1.1
   NADH [cytosol] + NADP [cytosol] + 2 H+ [extracellular space] ⇌ NAD [cytosol] + NADPH [cytosol] + 2 H+ [cytosol]
   Genes: TERRO_RS21145

5. Nitrate reductase (Ubiquinol-8) (rxn10120_c0), EC 1.7.99.4
   2 H+ [cytosol] + Nitrate [cytosol] + Ubiquinol-8 [cytosol] → H2O [cytosol] + 2 H+ [extracellular space] + Nitrite [cytosol] + Ubiquinone-8 [cytosol]
   Genes: TERRO_RS05950 and TERRO_RS05940

6. Nitrate reductase (Menaquinol-8) (rxn10121_c0)
   2 H+ [cytosol] + Nitrate [cytosol] + Menaquinol 8 [cytosol] ⇌ H2O [cytosol] + 2 H+ [extracellular space] + Nitrite [cytosol] + Menaquinone 8 [cytosol]
   Genes: TERRO_RS05950 and TERRO_RS05940

7. NADH dehydrogenase (menaquinone-8 & 0 protons) (rxn08971_c0), EC 1.6.5.3
   NADH + H+ + Menaquinone 8 → NAD + Menaquinol 8  (cytosol)
   Genes: TERRO_RS03995

8. glycerol-3-phosphate dehydrogenase (menaquinone-8) (rxn08557_c0), EC 1.1.99.5
   Glycerol-3-phosphate + Menaquinone 8 → Glycerone-phosphate + Menaquinol 8  (cytosol)
   Genes: TERRO_RS00345